Fatty Acid Biosynthesis (SMP0428294)

Organism: Butyricimonas synergistica DSM 23225
Category: Metabolite Pathway / Metabolic
Propagated by homology from SMP0000919

Description
The fatty acid biosynthesis starts from acetyl-CoA reacting either with a holo-[acp] through a 3-oxoacyl-[acp] synthase 3 resulting in an acetyl-[acp] or react with hydrogen carbonate through an ATP driven acetyl-CoA carboxylase resulting in a malonyl-CoA. Malonyl-CoA reacts with a holo-acp] through a malonyl-CoA-ACP transacylase resulting in a malonyl-[acp]. This compound can react with a KASI protein resulting in an acetyl-[acp]. A malonyl-[acp] can also react with an acetyl-[acp] through KASI and KASII or with acetyl-CoA through a beta-ketoacyl-ACP synthase to produce an acetoacetyl-[acp]. An acetoacetyl-[acp] is also known as a 3-oxoacyl-[acp]. A 3-oxoacyl-[acp] is reduced through a NDPH mediated 3-oxoacyl-[acp] reductase resulting in a (3R)-3-hydroxyacyl-[acp] (R3 hydroxydecanoyl-[acp]) which can either join the fatty acid metabolism, be dehydrated by an 3R-hydroxymyristoyl-[acp] dehydratase to produce a trans-2-enoyl-[acp] or be dehydrated by a hydroxydecanoyl-[acp] to produce a trans-delta2 decenoyl-[acp]. Trans-2-enoyl-[acp] is reduced by a NADH driven enoyl-[acp] reductase resulting in a 2,3,4-saturated fatty acyl-[acp]. This product then reacts with malonyl-[acp] through KASI and KASII resulting in a holo-acyl carrier protein and a 3- oxoacyl-[acp]. Trans-delta2 decenoyl-[acp] reacts with a 3-hydroxydecanoyl-[acp] dehydrase producing a cis-delta 3-decenoyl-ACP. This product then reacts with KASI to produce a 3-oxo-cis-delta5-dodecenoyl-[acp], which in turn is reduced by a NADPH driven 3-oxoacyl-[acp] resulting in a 3R-hydroxy cis delta5-dodecenoyl-acp. This product is dehydrated by a (3R)-hydroxymyristoyl-[acp] dehydratase resulting in a trans-delta 3- cis-delta 5-dodecenoyl-[acp] which in turn is reduced by a NADH driven enoyl-[acp] reductase resulting in a cis-delta5-dodecenoyl-acp which becomes a metabolite of fatty acid metabolism